Alanine and Aspartate Metabolism in an organism or community that the file does not name
Subsystem of GCF_020709335.1 (pascalaldo/bigg_models_data), a genome-scale metabolic model of an organism or community that the file does not name. It holds 9 reactions and 16 genes.
The model file names no subsystems; reactions are grouped by the subsystem or pathway that their identifiers have in BiGG, VMH, KEGG or MetaCyc, so a group may be only a fragment of its pathway.

- L-Alanine ⇌ D-Alanine in the cytosol. Alanine racemase (EC 5.1.1.1), encoded by CLOINNGCF_020709335_02685 or CLOINNGCF_020709335_09365 or CLOINNGCF_020709335_10090 or CLOINNGCF_020709335_14760.
- 2-Oxoglutarate + L-Alanine ⇌ L-Glutamate + Pyruvate in the cytosol. L-alanine transaminase (EC 2.6.1.2), encoded by CLOINNGCF_020709335_00890 or CLOINNGCF_020709335_02065.
- 2-Oxoglutarate + L-Aspartate ⇌ L-Glutamate + Oxaloacetate in the cytosol. Aspartate transaminase (EC 2.6.1.1), encoded by CLOINNGCF_020709335_02840 or CLOINNGCF_020709335_11900.
- L-Alanine + Oxaloacetate ⇌ L-Aspartate + Pyruvate in the cytosol. E L-alanine-alpha-keto acid aminotransferase (EC 2.6.1.12), encoded by CLOINNGCF_020709335_06410.
- L-Aspartate + ATP + L-Glutamine + H2O → AMP + L-Asparagine + L-Glutamate + H+ + Diphosphate in the cytosol. Asparagine synthase (glutamine-hydrolysing) (EC 6.3.5.4), encoded by CLOINNGCF_020709335_11520 or CLOINNGCF_020709335_13840 or CLOINNGCF_020709335_16710.
- L-Asparagine + H2O → L-Aspartate + Ammonium in the cytosol. L-asparaginase (EC 3.5.1.1, 3.5.1.38, 3.5.5.4), encoded by CLOINNGCF_020709335_16710 or CLOINNGCF_020709335_18245.
- L-Aspartate + ATP + Ammonium → AMP + L-Asparagine + H+ + Diphosphate in the cytosol. Asparagine synthetase (EC 6.3.1.1, 6.3.5.4), encoded by CLOINNGCF_020709335_07740.
- D-Aspartate ⇌ L-Aspartate in the cytosol. Aspartate racemase (EC 5.1.1.13), encoded by CLOINNGCF_020709335_19225.
- L-Aspartate → Fumarate + Ammonium in the cytosol. L-aspartase (EC 4.3.1.1), encoded by CLOINNGCF_020709335_11575.